Pathway: Aminobenzoate degradation - Bradyrhizobium sp. C-145
KEGG pathway braz00627
Organism: Bradyrhizobium sp. C-145 (Prokaryotes > Bacteria > Alphaproteobacteria > Bradyrhizobium)
Projected from a reference pathway through KEGG orthologs, so not all of it need apply to this organism.
Class: Metabolism > Xenobiotics biodegradation and metabolism

Reactions
Anthranilate => Anthraniloyl-CoA. ATP + Anthranilate + CoA <=> AMP + Diphosphate + Anthraniloyl-CoA (R00982, EC 6.2.1.32). Catalysed by 2-aminobenzoate-CoA ligase: LRP30_27930.
Anthraniloyl-CoA => 2-Amino-5-oxocyclohex-1-enecarbonyl-CoA. Anthraniloyl-CoA + Oxygen + 2 NADH + 2 H+ <=> 2-Amino-5-oxocyclohex-1-enecarbonyl-CoA + H2O + 2 NAD+ (R03998, EC 1.14.13.40). Catalysed by anthraniloyl-CoA monooxygenase: LRP30_27955.
Anthraniloyl-CoA => 2-Amino-5-oxocyclohex-1-enecarbonyl-CoA. Anthraniloyl-CoA + Oxygen + 2 NADPH + 2 H+ <=> 2-Amino-5-oxocyclohex-1-enecarbonyl-CoA + H2O + 2 NADP+ (R03999, EC 1.14.13.40). Catalysed by anthraniloyl-CoA monooxygenase: LRP30_27955.
Benzoyl phosphate => Benzoate. Benzoyl phosphate + H2O <=> Benzoate + Orthophosphate (R01421, EC 3.6.1.7). Catalysed by acylphosphatase: LRP30_23760.
4-Hydroxybenzoate => 4-Hydroxybenzoyl-CoA. ATP + 4-Hydroxybenzoate + CoA <=> AMP + Diphosphate + 4-Hydroxybenzoyl-CoA (R01300, EC 6.2.1.27). Catalysed by 4-hydroxybenzoate-CoA ligase: LRP30_42145.
Benzoate => Benzoyl-CoA. ATP + Benzoate + CoA <=> AMP + Diphosphate + Benzoyl-CoA (R01422, EC 6.2.1.25). Catalysed by 4-hydroxybenzoate-CoA ligase: LRP30_42145.
Vanillate => 3,4-Dihydroxybenzoate. Vanillate + Oxygen + NADH + H+ <=> 3,4-Dihydroxybenzoate + NAD+ + H2O + Formaldehyde (R05274, EC 1.14.13.82). Catalysed by vanillate monooxygenase: LRP30_09785; vanillate monooxygenase ferredoxin subunit: LRP30_09795.
(S)-Mandelate <=> (R)-Mandelate (R03791, EC 5.1.2.2). Catalysed by mandelate racemase: LRP30_04705, LRP30_41145.
4-Hydroxyphenylglyoxylate => 4-Hydroxybenzaldehyde. 4-Hydroxyphenylglyoxylate <=> 4-Hydroxybenzaldehyde + CO2 (R02672, EC 4.1.1.7). Catalysed by benzoylformate decarboxylase: LRP30_04795, mdlC (LRP30_08040).
Parathion => Paraoxon. Parathion + [Reduced NADPH---hemoprotein reductase] + Oxygen <=> Paraoxon + [Oxidized NADPH---hemoprotein reductase] + Sulfur + H2O (R05259, EC 1.14.14.1). Catalysed by cytochrome P450 / NADPH-cytochrome P450 reductase: LRP30_12275.
alpha-Oxo-benzeneacetic acid => Benzaldehyde. alpha-Oxo-benzeneacetic acid <=> Benzaldehyde + CO2 (R01764, EC 4.1.1.7). Catalysed by benzoylformate decarboxylase: LRP30_04795, mdlC.
Phenol => Catechol. Phenol + Oxygen + NADPH + H+ <=> Catechol + NADP+ + H2O (R00815, EC 1.14.13.7). Catalysed by phenol 2-monooxygenase (NADPH): LRP30_18675.
Phenol => 4-Hydroxybenzoate. 4-Hydroxybenzoate <=> Phenol + CO2 (R01238, EC 4.1.1.61). Catalysed by flavin prenyltransferase: LRP30_04680.
Crotonoyl-CoA => (S)-3-Hydroxybutanoyl-CoA. (S)-3-Hydroxybutanoyl-CoA <=> Crotonoyl-CoA + H2O (R03026, EC 4.2.1.17). Catalysed by enoyl-CoA hydratase: LRP30_13000.
Thiobenzamide => Thiobenzamide S-oxide. Thiobenzamide + Oxygen + NADPH + H+ <=> Thiobenzamide S-oxide + NADP+ + H2O (R07836, EC 1.14.13.-). Catalysed by monooxygenase: LRP30_27360.
Thiobenzamide S-oxide => Thiobenzamide S,S-dioxide. Thiobenzamide S-oxide + NADPH + H+ + Oxygen <=> Thiobenzamide S,S-dioxide + NADP+ + H2O (R07837, EC 1.14.13.-). Catalysed by monooxygenase: LRP30_27360.
Benzonitrile => Benzoate. Benzonitrile + 2 H2O <=> Benzoate + Ammonia (R05591, EC 3.5.5.1). Catalysed by nitrilase: LRP30_23260, LRP30_41545.
Benzonitrile => Benzamide. Benzonitrile + H2O <=> Benzamide (R05596, EC 4.2.1.84). Catalysed by nitrile hydratase subunit alpha: nthA (LRP30_20045); nitrile hydratase subunit beta: nthB (LRP30_20040).
Benzamide => Benzoate. Benzamide + H2O <=> Benzoate + Ammonia (R05590, EC 3.5.1.4). Catalysed by amidase: LRP30_01830, LRP30_35785, LRP30_39715, LRP30_43120, LRP30_12435, LRP30_43310, LRP30_14330, LRP30_16755, LRP30_17310, LRP30_07865.
2-Pyrone-4,6-dicarboxylate => (1E)-4-Oxobut-1-ene-1,2,4-tricarboxylate. 2-Pyrone-4,6-dicarboxylate + H2O <=> (1E)-4-Oxobut-1-ene-1,2,4-tricarboxylate (R04277, EC 3.1.1.57). Catalysed by 2-pyrone-4,6-dicarboxylate lactonase: LRP30_16645, LRP30_16650, LRP30_02780.
3-Hydroxy-5-oxohexanoate => 3-Hydroxy-5-oxohexanoyl-CoA. 3-Hydroxy-5-oxohexanoate + Acetyl-CoA <=> 3-Hydroxy-5-oxohexanoyl-CoA + Acetate (R07832, EC 2.8.3.8). Catalysed by acetate CoA/acetoacetate CoA-transferase alpha subunit: LRP30_29690; acetate CoA/acetoacetate CoA-transferase beta subunit: LRP30_29695.

Compounds on the reference map, across all species
Catechol; Anthranilate; Phenol; 4-Hydroxybenzoate; Benzoate; 2,3-Dihydroxybenzoate; 3,4-Dihydroxybenzoate; Benzaldehyde; Aniline; p-Benzoquinone; Benzoyl-CoA; Hydroquinone; 4-Aminobenzoate; 3-Hydroxyanthranilate; 4-Hydroxybenzaldehyde; 4-Hydroxy-3-methoxy-benzaldehyde; 4-Nitrophenol; Crotonoyl-CoA; 1,2,3-Trihydroxybenzene; (S)-3-Hydroxybutanoyl-CoA; Gallate; o-Methoxyphenol; (R)-Mandelate; (S)-Mandelate; 2-Aminophenol; alpha-Oxo-benzeneacetic acid; Phloroglucinol; 2-Maleylacetate; 4-Nitrocatechol; Anthraniloyl-CoA; 4-Hydroxyaniline; Hydroxylaminobenzene; Phenolic phosphate; Benzene-1,2,4-triol; 4-Hydroxybenzoyl-CoA; (S)-4-Hydroxymandelate; 4-Nitrophenyl phosphate; 4-Hydroxyphenylglyoxylate; 2-Pyrone-4,6-dicarboxylate; 2-Aminomuconate semialdehyde; (1E)-4-Oxobut-1-ene-1,2,4-tricarboxylate; 4-Carboxy-2-hydroxymuconate semialdehyde; 2-Amino-5-oxocyclohex-1-enecarbonyl-CoA; 3-O-Methylgallate; Benzoyl phosphate; Vanillyl alcohol; 4-Aminobenzenesulfonate; Terephthalate; Parathion; Aminoparathion; Paraoxon; Diethylthiophosphoric acid; Diethylphosphoric acid; Vanillate; 4-Carboxy-4'-sulfoazobenzene; 4-Sulfocatechol; 3-Sulfomuconate; 4-Sulfolactone; Dihydrophloroglucinol; Nitrobenzene; Nitrosobenzene; 2-Hydroxy-1,4-benzoquinone; (R)-Mandelamide; 1,4-Cyclohexanedione; Benzonitrile; Benzamide; Syringic acid; 3-Nitrophenol; 3-Hydroxyaminophenol; Aminohydroquinone; Phenylboronic acid; o-Nitrobenzoate; o-Hydroxylaminobenzoate; Cyclopropanecarboxylate; Cyclopropanecarboxyl-CoA; 3-Hydroxy-5-oxohexanoate; 3-Hydroxy-5-oxohexanoyl-CoA; Thiobenzamide; Thiobenzamide S-oxide; Thiobenzamide S,S-dioxide; 5-Carboxyvanillic acid; 4-Carboxy-2-hydroxy-6-methoxy-6-oxohexa-2,4-dienoate; 5,5'-Dehydrodivanillate; 2,2',3-Trihydroxy-3'-methoxy-5,5'-dicarboxybiphenyl; 4-[2-(5-Carboxy-2-hydroxy-3-methoxyphenyl)-2-oxoethylidene]-2-hydroxy-2-pentenedioate; 4-Aminocatechol

Related pathways
Chlorocyclohexane and chlorobenzene degradation; Benzoate degradation; Tryptophan metabolism
